Reactions with no subsystem in Streptococcus pyogenes MGAS10270 (part 2 of 2)
Subsystem of Streptococcus_pyogenes_MGAS10270_SEED_model (yw595/SEED), a genome-scale metabolic model of Streptococcus pyogenes MGAS10270. It holds 268 reactions and 48 genes.

134. 10-methyl-3-oxo-dodecanoyl-ACP:NADP+ oxidoreductase (rxn05372), EC 1.1.1.0
   NADPH + H+ + 10-methyl-3-oxo-dodecanoyl-ACP <-> NADP + 10-methyl-3-hydroxy-dodecanoyl-ACP  (cytosol)
   Genes: peg.1558

135. 10-methyl-3-hydroxy-dodecanoyl-ACP hydro-lyase (rxn05373), EC 4.2.1.0
   10-methyl-3-hydroxy-dodecanoyl-ACP <-> H2O + 10-methyl-trans-dodec-2-enoyl-ACP  (cytosol)
   Genes: peg.1555

136. 10-methyl-trans-dodec-2-enoyl-ACP:NADP+ oxidoreductase (A-specific) (rxn05374), EC 1.3.1.0
   NADPH + H+ + 10-methyl-trans-dodec-2-enoyl-ACP -> NADP + 10-methyl-dodecanoyl-ACP  (cytosol)
   Genes: GAPFILLING

137. 10-methyl-dodecanoyl-ACP:malonyl-[acyl-carrier-protein] C-acyltransferase (decarboxylating) (rxn05375), EC 2.3.1.0
   H+ + Malonyl-acyl-carrierprotein- + 10-methyl-dodecanoyl-ACP -> CO2 + ACP + 12-methyl-3-oxo-tetra-decanoyl-ACP  (cytosol)
   Genes: peg.1557 and peg.1562

138. 12-methyl-3-oxo-tetra-decanoyl-ACP:NADP+ oxidoreductase (rxn05376), EC 1.1.1.0
   NADPH + H+ + 12-methyl-3-oxo-tetra-decanoyl-ACP <-> NADP + 12-methyl-3-hydroxy-tetra-decanoyl-ACP  (cytosol)
   Genes: peg.1558

139. 12-methyl-3-hydroxy-tetra-decanoyl-ACP hydro-lyase (rxn05377), EC 4.2.1.0
   12-methyl-3-hydroxy-tetra-decanoyl-ACP <-> H2O + 12-methyl-trans-tetra-dec-2-enoyl-ACP  (cytosol)
   Genes: peg.1555

140. 12-methyl-trans-tetra-dec-2-enoyl-ACP:NAD+ oxidoreductase (A-specific) (rxn05437), EC 1.3.1.0
   NADH + H+ + 12-methyl-trans-tetra-dec-2-enoyl-ACP -> NAD + 12-methyl-tetra-decanoyl-ACP  (cytosol)
   Genes: GAPFILLING

141. 12-methyl-tetra-decanoyl-ACP:malonyl-[acyl-carrier-protein] C-acyltransferase (decarboxylating) (rxn05379), EC 2.3.1.0
   H+ + Malonyl-acyl-carrierprotein- + 12-methyl-tetra-decanoyl-ACP -> CO2 + ACP + 14-methyl-3-oxo-hexa-decanoyl-ACP  (cytosol)
   Genes: peg.1557 and peg.1562

142. 14-methyl-3-oxo-hexa-decanoyl-ACP:NADP+ oxidoreductase (rxn05380), EC 1.1.1.0
   NADPH + H+ + 14-methyl-3-oxo-hexa-decanoyl-ACP <-> NADP + 14-methyl-3-hydroxy-hexa-decanoyl-ACP  (cytosol)
   Genes: peg.1558

143. 14-methyl-3-hydroxy-hexa-decanoyl-ACP hydro-lyase (rxn05381), EC 4.2.1.0
   14-methyl-3-hydroxy-hexa-decanoyl-ACP <-> H2O + 14-methyl-trans-hexa-dec-2-enoyl-ACP  (cytosol)
   Genes: peg.1555

144. 14-methyl-trans-hexa-dec-2-enoyl-ACP:NADP+ oxidoreductase (A-specific) (rxn05382), EC 1.3.1.0
   NADPH + H+ + 14-methyl-trans-hexa-dec-2-enoyl-ACP -> NADP + 14-methyl-hexa-decanoyl-ACP  (cytosol)
   Genes: GAPFILLING

145. 4-methyl-3-oxo-pentanoyl-ACP:NADP+ oxidoreductase (rxn05410), EC 1.1.1.0
   NADPH + H+ + 4-methyl-3-oxo-pentanoyl-ACP <-> NADP + 4-methyl-3-hydroxy-pentanoyl-ACP  (cytosol)
   Genes: peg.1558

146. 4-methyl-3-hydroxy-pentanoyl-ACP hydro-lyase (rxn05411), EC 4.2.1.0
   4-methyl-3-hydroxy-pentanoyl-ACP <-> H2O + 4-methyl-trans-pent-2-enoyl-ACP  (cytosol)
   Genes: peg.1555

147. 1-tetradec-7-enoyl-sn-glycerol 3-phosphate O-acyltransferase (n-C14:1) (rxn08085), EC 2.3.1.51
   Tetradecenoyl-ACP + 1-tetradec-7-enoyl-sn-glycerol 3-phosphate -> ACP + 1,2-ditetradec-7-enoyl-sn-glycerol 3-phosphate  (cytosol)
   Genes: peg.1220

148. CDP-diacylglycerol synthetase (n-C14:1) (rxn08308), EC 2.7.7.41
   CTP + 1,2-ditetradec-7-enoyl-sn-glycerol 3-phosphate <-> PPi + CDP-1,2-ditetradec-7-enoylglycerol  (cytosol)
   Genes: peg.1743

149. Phosphatidylglycerol synthase (n-C14:1) (rxn09110), EC 2.7.8.5
   Glycerol-3-phosphate + CDP-1,2-ditetradec-7-enoylglycerol <-> CMP + Phosphatidylglycerophosphate ditetradec-7-enoyl  (cytosol)
   Genes: peg.1966

150. phosphatidylglycerol phosphate phosphatase (n-C14:1) (rxn09103), EC 3.1.3.27
   H2O + Phosphatidylglycerophosphate ditetradec-7-enoyl -> Phosphate + H+ + Phosphatidylglycerol ditetradec-7-enoyl  (cytosol)
   Genes: peg.1627

151. diacylglycerol kinase (n-C14:1) (rxn08296), EC 2.7.1.107
   ATP + 1,2-Diacyl-sn-glycerol ditetradec-7-enoyl <-> ADP + 1,2-ditetradec-7-enoyl-sn-glycerol 3-phosphate  (cytosol)
   Genes: peg.390

152. glycerol-3-phosphate acyltransferase (C12:0) (rxn08546), EC 2.3.1.15
   Glycerol-3-phosphate + Dodecanoyl-ACP -> ACP + 1-dodecanoyl-sn-glycerol 3-phosphate  (cytosol)
   Genes: peg.20 and peg.768

153. 1-tetradecanoyl-sn-glycerol 3-phosphate O-acyltransferase (n-C12:0) (rxn08083), EC 2.3.1.51
   Dodecanoyl-ACP + 1-dodecanoyl-sn-glycerol 3-phosphate -> ACP + 1,2-didodecanoyl-sn-glycerol 3-phosphate  (cytosol)
   Genes: peg.1220

154. CDP-diacylglycerol synthetase (n-C12:0) (rxn08306), EC 2.7.7.41
   CTP + 1,2-didodecanoyl-sn-glycerol 3-phosphate <-> PPi + CDP-1,2-didodecanoylglycerol  (cytosol)
   Genes: peg.1743

155. Phosphatidylglycerol synthase (n-C12:0) (rxn09108), EC 2.7.8.5
   Glycerol-3-phosphate + CDP-1,2-didodecanoylglycerol <-> CMP + Phosphatidylglycerophosphate didodecanoyl  (cytosol)
   Genes: peg.1966

156. phosphatidylglycerol phosphate phosphatase (n-C14:0) (rxn09101), EC 3.1.3.27
   H2O + Phosphatidylglycerophosphate didodecanoyl -> Phosphate + H+ + Phosphatidylglycerol didodecanoyl  (cytosol)
   Genes: peg.1627

157. diacylglycerol kinase (n-C12:0) (rxn08294), EC 2.7.1.107
   ATP + 1,2-Diacyl-sn-glycerol didodecanoyl <-> ADP + 1,2-didodecanoyl-sn-glycerol 3-phosphate  (cytosol)
   Genes: peg.390

158. Phosphatidylglycerol synthase (n-C16:1) (rxn09112), EC 2.7.8.5
   Glycerol-3-phosphate + CDP-1,2-dihexadec-9-enoylglycerol <-> CMP + Phosphatidylglycerophosphate dihexadec-9-enoyl  (cytosol)
   Genes: peg.1966

159. phosphatidylglycerol phosphate phosphatase (n-C16:1) (rxn09105), EC 3.1.3.27
   H2O + Phosphatidylglycerophosphate dihexadec-9-enoyl -> Phosphate + H+ + Phosphatidylglycerol dihexadec-9-enoyl  (cytosol)
   Genes: peg.1627

160. palmitoyl-glycerol-3-phosphate O-acyltransferase (rxn10202), EC 2.3.1.15
   Glycerol-3-phosphate + Palmitoyl-CoA -> CoA + 1-hexadecanoyl-sn-glycerol 3-phosphate  (cytosol)
   Genes: peg.20 and peg.768

161. palmitoyl-1-acylglycerol-3-phosphate O-acyltransferase (rxn10211), EC 2.3.1.51
   Palmitoyl-CoA + 1-hexadecanoyl-sn-glycerol 3-phosphate -> CoA + 1,2-dihexadecanoyl-sn-glycerol 3-phosphate  (cytosol)
   Genes: peg.1220

162. diacylglycerol kinase (n-C16:0) (rxn08297), EC 2.7.1.107
   ATP + 1,2-Diacyl-sn-glycerol dihexadecanoyl <-> ADP + 1,2-dihexadecanoyl-sn-glycerol 3-phosphate  (cytosol)
   Genes: peg.390

163. CDP-diacylglycerol synthetase (n-C16:0) (rxn08309), EC 2.7.7.41
   CTP + 1,2-dihexadecanoyl-sn-glycerol 3-phosphate <-> PPi + CDP-1,2-dihexadecanoylglycerol  (cytosol)
   Genes: peg.1743

164. Phosphatidylglycerol synthase (n-C16:0) (rxn09111), EC 2.7.8.5
   Glycerol-3-phosphate + CDP-1,2-dihexadecanoylglycerol <-> CMP + Phosphatidylglycerophosphate dihexadecanoyl  (cytosol)
   Genes: peg.1966

165. phosphatidylglycerol phosphate phosphatase (n-C16:0) (rxn09104), EC 3.1.3.27
   H2O + Phosphatidylglycerophosphate dihexadecanoyl -> Phosphate + H+ + Phosphatidylglycerol dihexadecanoyl  (cytosol)
   Genes: peg.1627

166. 1-hexadecanoyl-sn-glycerol 3-phosphate O-acyltransferase (n-C16:0) (rxn08086), EC 2.3.1.51
   Palmitoyl-ACP + 1-hexadecanoyl-sn-glycerol 3-phosphate -> ACP + 1,2-dihexadecanoyl-sn-glycerol 3-phosphate  (cytosol)
   Genes: peg.1220

167. glycerol-3-phosphate acyltransferase (C18:0) (rxn08551), EC 2.3.1.15
   Glycerol-3-phosphate + Octadecanoyl-ACP -> ACP + 1-octadecanoyl-sn-glycerol 3-phosphate  (cytosol)
   Genes: peg.20 and peg.768

168. 1-octadecanoyl-sn-glycerol 3-phosphate O-acyltransferase (n-C18:0) (rxn08088), EC 2.3.1.51
   Octadecanoyl-ACP + 1-octadecanoyl-sn-glycerol 3-phosphate -> ACP + 1,2-dioctadecanoyl-sn-glycerol 3-phosphate  (cytosol)
   Genes: peg.1220

169. glycerol-3-phosphate acyltransferase (C14:0) (rxn08547), EC 2.3.1.15
   Glycerol-3-phosphate + Myristoyl-ACP -> ACP + 1-tetradecanoyl-sn-glycerol 3-phosphate  (cytosol)
   Genes: peg.20 and peg.768

170. Phosphatidylglycerol synthase (n-C18:1) (rxn09114), EC 2.7.8.5
   Glycerol-3-phosphate + CDP-1,2-dioctadec-11-enoylglycerol <-> CMP + Phosphatidylglycerophosphate dioctadec-11-enoyl  (cytosol)
   Genes: peg.1966

171. phosphatidylglycerol phosphate phosphatase (n-C18:1) (rxn09107), EC 3.1.3.27
   H2O + Phosphatidylglycerophosphate dioctadec-11-enoyl -> Phosphate + H+ + Phosphatidylglycerol dioctadec-11-enoyl  (cytosol)
   Genes: peg.1627

172. glycerol-3-phosphate acyltransferase (C16:1) (rxn08550), EC 2.3.1.15
   Glycerol-3-phosphate + Hexadecenoyl-ACP -> ACP + 1-hexadec-9-enoyl-sn-glycerol 3-phosphate  (cytosol)
   Genes: peg.20 and peg.768

173. 1-hexadec-7-enoyl-sn-glycerol 3-phosphate O-acyltransferase (n-C16:1) (rxn08087), EC 2.3.1.51
   Hexadecenoyl-ACP + 1-hexadec-9-enoyl-sn-glycerol 3-phosphate -> ACP + 1,2-dihexadec-9-enoyl-sn-glycerol 3-phosphate  (cytosol)
   Genes: peg.1220

174. CDP-diacylglycerol synthetase (n-C16:1) (rxn08310), EC 2.7.7.41
   CTP + 1,2-dihexadec-9-enoyl-sn-glycerol 3-phosphate <-> PPi + CDP-1,2-dihexadec-9-enoylglycerol  (cytosol)
   Genes: peg.1743

175. diacylglycerol kinase (n-C16:1) (rxn08298), EC 2.7.1.107
   ATP + 1,2-Diacyl-sn-glycerol dihexadec-9-enoyl <-> ADP + 1,2-dihexadec-9-enoyl-sn-glycerol 3-phosphate  (cytosol)
   Genes: peg.390

176. glycerol-3-phosphate acyltransferase (C18:1) (rxn08552), EC 2.3.1.15
   Glycerol-3-phosphate + Octadecenoyl-ACP -> ACP + 1-octadec-11-enoyl-sn-glycerol 3-phosphate  (cytosol)
   Genes: peg.20 and peg.768

177. 1-octadec-7-enoyl-sn-glycerol 3-phosphate O-acyltransferase (n-C18:1) (rxn08089), EC 2.3.1.51
   Octadecenoyl-ACP + 1-octadec-11-enoyl-sn-glycerol 3-phosphate -> ACP + 1,2-dioctadec-11-enoyl-sn-glycerol 3-phosphate  (cytosol)
   Genes: peg.1220

178. CDP-diacylglycerol synthetase (n-C18:1) (rxn08312), EC 2.7.7.41
   CTP + 1,2-dioctadec-11-enoyl-sn-glycerol 3-phosphate <-> PPi + CDP-1,2-dioctadec-11-enoylglycerol  (cytosol)
   Genes: peg.1743

179. diacylglycerol kinase (n-C18:1) (rxn08300), EC 2.7.1.107
   ATP + 1,2-Diacyl-sn-glycerol dioctadec-11-enoyl <-> ADP + 1,2-dioctadec-11-enoyl-sn-glycerol 3-phosphate  (cytosol)
   Genes: peg.390

180. glycerol-3-phosphate acyltransferase (C16:0) (rxn08549), EC 2.3.1.15
   Glycerol-3-phosphate + Palmitoyl-ACP -> ACP + 1-hexadecanoyl-sn-glycerol 3-phosphate  (cytosol)
   Genes: peg.20 and peg.768

181. isoheptadecanoyl-Diacylglycerol kinase (rxn10253), EC 2.7.1.107
   ATP + 1,2-Diisoheptadecanoyl-sn-glycerol <-> ADP + 1,2-diisoheptadecanoyl-sn-glycerol 3-phosphate  (cytosol)
   Genes: peg.390

182. 10-methyl-undecanoyl-ACP:malonyl-[acyl-carrier-protein] C-acyltransferase (decarboxylating) (rxn05425), EC 2.3.1.0
   H+ + Malonyl-acyl-carrierprotein- + 10-methyl-undecanoyl-ACP -> CO2 + ACP + 12-methyl-3-oxo-tridecanoyl-ACP  (cytosol)
   Genes: peg.1557 and peg.1562

183. 12-methyl-3-oxo-tridecanoyl-ACP:NADP+ oxidoreductase (rxn05426), EC 1.1.1.0
   NADPH + H+ + 12-methyl-3-oxo-tridecanoyl-ACP <-> NADP + 12-methyl-3-hydroxy-tridecanoyl-ACP  (cytosol)
   Genes: peg.1558

184. 12-methyl-3-hydroxy-tridecanoyl-ACP hydro-lyase (rxn05427), EC 4.2.1.0
   12-methyl-3-hydroxy-tridecanoyl-ACP <-> H2O + 12-methyl-trans-tridec-2-enoyl-ACP  (cytosol)
   Genes: peg.1555

185. Undecaprenyl-diphospho-N-acetylmuramoyl-(N-acetylglucosamine)- (rxn03406), EC 6.3.1.2
   ATP + NH3 + Undecaprenyl-diphospho-N-acetylmuramoyl-(N-acetylglucosamine)-L-alanyl-D-glutamyl-L-lysyl-D-alanyl-D-alanine -> ADP + Phosphate + H+ + Undecaprenyl-diphospho-N-acetylmuramoyl-(N-acetylglucosamine)-L-alanyl-D-glutaminyl-L-lysyl-D-alanyl-D-alanine  (cytosol)
   Genes: peg.1667

186. isopentadecanoyl-lipoteichoic acid synthesis (n=24), unlinked, D-alanine substituted (rxn10322)
   24 ATP + 24 D-Alanine + Isopentadecanoyllipoteichoic acid (n=24), linked, unsubstituted -> 24 PPi + 24 AMP + Isopentadecanoyllipoteichoic acid (n=24), linked, D-alanine substituted  (cytosol)
   Genes: peg.1126

187. NCAIR synthetase and NCAIR mutase (rxn05229)
   ATP + H2CO3 + AIR -> ADP + Phosphate + H+ + 5'-Phosphoribosyl-4-carboxy-5-aminoimidazole  (cytosol)
   Genes: peg.31 and peg.32

188. 8-methyl-nonanoyl-ACP:malonyl-[acyl-carrier-protein] C-acyltransferase (decarboxylating) (rxn05421), EC 2.3.1.0
   H+ + Malonyl-acyl-carrierprotein- + 8-methyl-nonanoyl-ACP -> CO2 + ACP + 10-methyl-3-oxo-undecanoyl-ACP  (cytosol)
   Genes: peg.1557 and peg.1562

189. 10-methyl-3-oxo-undecanoyl-ACP:NADP+ oxidoreductase (rxn05422), EC 1.1.1.0
   NADPH + H+ + 10-methyl-3-oxo-undecanoyl-ACP <-> NADP + 10-methyl-3-hydroxy-undecanoyl-ACP  (cytosol)
   Genes: peg.1558

190. 10-methyl-3-hydroxy-undecanoyl-ACP hydro-lyase (rxn05423), EC 4.2.1.0
   10-methyl-3-hydroxy-undecanoyl-ACP <-> H2O + 10-methyl-trans-undec-2-enoyl-ACP  (cytosol)
   Genes: peg.1555

191. beta-glucosidase (methyl-alpha-D-glucoside) (rxn09978), EC 3.2.1.21
   H2O + alpha-Methyl-D-glucoside <-> D-Glucose + Methanol  (cytosol)
   Genes: peg.1429

192. beta-glucosidase (rxn09979), EC 3.2.1.21
   H2O + beta-Methylglucoside <-> D-Glucose + Methanol  (cytosol)
   Genes: peg.1429

193. 6-Phospho-beta-D-glucosyl-(1,4)-D-gluxose glucohydrolase (rxn00608), EC 3.2.1.86
   H2O + cellobiose 6-phoshate <-> D-Glucose + D-glucose-6-phosphate  (cytosol)
   Genes: peg.470

194. Amylomaltase (maltohexaose) (rxn08129), EC 2.4.1.25
   Maltose + Maltohexaose <-> D-Glucose + Maltoheptaose  (cytosol)
   Genes: peg.1112

195. Maltodextrin phosphorylase (maltoheptaose) (rxn08943)
   Phosphate + H+ + Maltoheptaose <-> Glucose-1-phosphate + Maltohexaose  (cytosol)
   Genes: peg.1111

196. Maltodextrin phosphorylase (maltopentaose) (rxn08941)
   Phosphate + H+ + Maltopentaose <-> Glucose-1-phosphate + Maltotetraose  (cytosol)
   Genes: peg.1111

197. Maltodextrin phosphorylase (maltohexaose) (rxn08942)
   Phosphate + H+ + Maltohexaose <-> Glucose-1-phosphate + Maltopentaose  (cytosol)
   Genes: peg.1111

198. cpd00155 phosphorylase (rxn05740)
   Phosphate + H+ + Glycogen <-> Glucose-1-phosphate + glycogen(n-1)  (cytosol)
   Genes: peg.1111

199. Salicin 6-phosphate glucohydrolase (rxn09992), EC 3.2.1.86
   H2O + Salicin-6P <-> D-glucose-6-phosphate + Saligenin  (cytosol)
   Genes: peg.470

200. Arbutin 6-phosphate glucohydrolase (rxn08025), EC 3.2.1.86
   H2O + Arbutin-6P <-> D-glucose-6-phosphate + Quinol  (cytosol)
   Genes: peg.470

201. aminopeptidase (rxn12638)
   H2O + gly-pro-L -> Glycine + H+ + L-Proline  (cytosol)
   Genes: (peg.1160) or (peg.1616)

202. 3-Oxooctodecanoyl-ACP:malonyl-[acyl-carrier-protein] C-acyltransferase (decarboxylating) (rxn05460), EC 2.3.1.0
   H+ + hexadecanoyl-acp + Malonyl-acyl-carrierprotein- -> CO2 + ACP + 3-Oxooctodecanoyl-ACP  (cytosol)
   Genes: peg.1557 and peg.1562

203. 3-Hydroxyoctodecanoyl-ACP:NADP+ oxidoreductase (rxn05461), EC 1.1.1.0
   NADPH + H+ + 3-Oxooctodecanoyl-ACP <-> NADP + 3-Hydroxyoctodecanoyl-ACP  (cytosol)
   Genes: peg.1558

204. trans-Octodec-2-enoyl-ACP hydro-lyase (rxn05462), EC 4.2.1.0
   3-Hydroxyoctodecanoyl-ACP <-> H2O + trans-Octodec-2-enoyl-ACP  (cytosol)
   Genes: peg.1555

205. palmitoyl-lipoteichoic acid synthesis (n=24), unlinked, D-alanine substituted (rxn10316)
   24 ATP + 24 D-Alanine + Palmitoyllipoteichoic acid (n=24), linked, unsubstituted -> 24 PPi + 24 AMP + Palmitoyllipoteichoic acid (n=24), linked, D-alanine substituted  (cytosol)
   Genes: peg.1126

206. 4-methyl-pentanoyl-ACP:malonyl-[acyl-carrier-protein] C-acyltransferase (decarboxylating) (rxn05413), EC 2.3.1.0
   H+ + Malonyl-acyl-carrierprotein- + 4-methyl-pentanoyl-ACP -> CO2 + ACP + 6-methyl-3-oxo-heptanoyl-ACP  (cytosol)
   Genes: peg.1557 and peg.1562

207. 6-methyl-3-oxo-heptanoyl-ACP:NADP+ oxidoreductase (rxn05414), EC 1.1.1.0
   NADPH + H+ + 6-methyl-3-oxo-heptanoyl-ACP <-> NADP + 6-methyl-3-hydroxy-heptanoyl-ACP  (cytosol)
   Genes: peg.1558

208. 6-methyl-3-hydroxy-heptanoyl-ACP hydro-lyase (rxn05415), EC 4.2.1.0
   6-methyl-3-hydroxy-heptanoyl-ACP <-> H2O + 6-methyl-trans-hept-2-enoyl-ACP  (cytosol)
   Genes: peg.1555

209. isohexadecanoyl-lipoteichoic acid synthesis (n=24), unlinked, D-alanine substituted (rxn10324)
   24 ATP + 24 D-Alanine + Isohexadecanoyllipoteichoic acid (n=24), linked, unsubstituted -> 24 PPi + 24 AMP + Isohexadecanoyllipoteichoic acid (n=24), linked, D-alanine substituted  (cytosol)
   Genes: peg.1126

210. fatty-acid--CoA ligase (octadecenoate) (rxn09448), EC 6.2.1.3
   ATP + CoA + H+ + octadecenoate -> PPi + AMP + Octadecenoyl-CoA  (cytosol)
   Genes: peg.434

211. FACOAL140(ISO) (rxn05247), EC 6.2.1.3
   ATP + CoA + H+ + fa1 -> PPi + AMP + fa1coa  (cytosol)
   Genes: peg.434

212. myristoyl-lipoteichoic acid synthesis (n=24), unlinked, D-alanine substituted (rxn10317)
   24 ATP + 24 D-Alanine + Myristoyllipoteichoic acid (n=24), linked, unsubstituted -> 24 PPi + 24 AMP + 2 H+ + Myristoyllipoteichoic acid (n=24), linked, D-alanine substituted  (cytosol)
   Genes: peg.1126

213. anteisopentadecanoyl-lipoteichoic acid synthesis (n=24), linked, N-acetylglucosamine substituted (rxn10314), EC 2.7.8.-
   24 UDP-N-acetylglucosamine + Anteisopentadecanoyllipoteichoic acid (n=24), linked, unsubstituted <-> 24 UDP + Anteisopentadecanoyllipoteichoic acid (n=24), linked, N-acetyl-D-glucosamine  (cytosol)
   Genes: peg.240

214. PPTT (rxn03892), EC 2.5.1.33
   Isopentenyldiphosphate + pendp -> PPi + all-trans-Hexaprenyl diphosphate  (cytosol)
   Genes: peg.1247

215. trans-hexaprenyltranstransferase (rxn03891), EC 2.5.1.30
   Isopentenyldiphosphate + all-trans-Hexaprenyl diphosphate -> PPi + all-trans-Heptaprenyl diphosphate  (cytosol)
   Genes: peg.1247

216. rxn12008, EC 2.5.1.-
   Isopentenyldiphosphate + all-trans-Heptaprenyl diphosphate -> PPi + Farnesylfarnesylgeraniol  (cytosol)
   Genes: peg.1247

217. NAD kinase (dTTP) (rxn10060), EC 2.7.1.23
   NAD + TTP <-> NADP + dTDP  (cytosol)
   Genes: peg.964

218. isohexadecanoyl-lipoteichoic acid synthesis (n=24), linked, N-acetylglucosamine substituted (rxn10315), EC 2.7.8.-
   24 UDP-N-acetylglucosamine + Isohexadecanoyllipoteichoic acid (n=24), linked, unsubstituted <-> 24 UDP + Isohexadecanoyllipoteichoic acid (n=24), linked, N-acetyl-D-glucosamine  (cytosol)
   Genes: peg.240

219. guanylate kinase (GMP:dATP) (rxn09562), EC 2.7.4.8
   dATP + GMP <-> GDP + dADP  (cytosol)
   Genes: peg.1457

220. FACOAL160(ISO) (rxn05250), EC 6.2.1.3
   ATP + CoA + H+ + fa6 -> PPi + AMP + fa6coa  (cytosol)
   Genes: peg.434

221. S-adenosylmethione:2-demethylmenaquinone methyltransferase (rxn10094)
   S-Adenosyl-L-methionine + 2-Demethylmenaquinone 8 -> S-Adenosyl-homocysteine + H+ + Menaquinone 8  (cytosol)
   Genes: peg.1417

222. dihydroorotic acid (menaquinone-8) (rxn08336), EC 1.3.3.1
   S-Dihydroorotate + Menaquinone 8 -> Orotate + Menaquinol 8  (cytosol)
   Genes: peg.1236

223. FACOAL150(anteiso) (rxn05248), EC 6.2.1.3
   ATP + CoA + H+ + fa4 -> PPi + AMP + fa4coa  (cytosol)
   Genes: peg.434

224. isotetradecanoyl-lipoteichoic acid synthesis (n=24), unlinked, D-alanine substituted (rxn10321)
   24 ATP + 24 D-Alanine + Isotetradecanoyllipoteichoic acid (n=24), linked, unsubstituted -> 24 PPi + 24 AMP + Isotetradecanoyllipoteichoic acid (n=24), linked, D-alanine substituted  (cytosol)
   Genes: peg.1126

225. palmitoyl-lipoteichoic acid synthesis (n=24), linked, N-acetylglucosamine substituted (rxn10307), EC 2.7.8.-
   24 UDP-N-acetylglucosamine + Palmitoyllipoteichoic acid (n=24), linked, unsubstituted <-> 24 UDP + Palmitoyllipoteichoic acid (n=24), linked, N-acetyl-D-glucosamine  (cytosol)
   Genes: peg.240

226. fatty-acid--CoA ligase (hexadecenoate), peroxisomal (rxn09450), EC 6.2.1.3
   ATP + CoA + H+ + hexadecenoate -> PPi + AMP + Hexadecenoyl-CoA  (cytosol)
   Genes: peg.434

227. myristoyl-lipoteichoic acid synthesis (n=24), linked, N-acetylglucosamine substituted (rxn10308), EC 2.7.8.-
   24 UDP-N-acetylglucosamine + Myristoyllipoteichoic acid (n=24), linked, unsubstituted <-> 24 UDP + Myristoyllipoteichoic acid (n=24), linked, N-acetyl-D-glucosamine  (cytosol)
   Genes: peg.240

228. FACOAL150(ISO) (rxn05249), EC 6.2.1.3
   ATP + CoA + H+ + fa3 -> PPi + AMP + fa3coa  (cytosol)
   Genes: peg.434

229. Undecaprenyl-diphospho-N-acetylmuramoyl-(N-acetylglucosamine)- (rxn03409), EC 6.3.1.2
   ATP + NH3 + Undecaprenyl-diphospho-N-acetylmuramoyl--N-acetylglucosamine-L-ala-D-glu-meso-2-6-diaminopimeloyl-D-ala-D-ala -> ADP + Phosphate + H+ + Undecaprenyl-diphospho-N-acetylmuramoyl-(N-acetylglucosamine)-L-alanyl-D-glutaminyl-meso-2,6-diaminopimeloyl-D-alanyl-D-alanine  (cytosol)
   Genes: peg.1667

230. Dihydrolipoamide:NAD+ oxidoreductase (rxn01241), EC 1.8.1.4
   NAD + Dihydrolipoamide <-> NADH + H+ + Lipoamide  (cytosol)
   Genes: peg.873

231. hydrogen peroxide reductase (thioredoxin) (rxn09296), EC 1.11.1.-
   H2O2 + trdrd -> 2 H2O + trdox  (cytosol)
   Genes: peg.1626

232. 12-methyl-tridecanoyl-ACP:malonyl-[acyl-carrier-protein] C-acyltransferase (decarboxylating) (rxn05429), EC 2.3.1.0
   H+ + Malonyl-acyl-carrierprotein- + 12-methyl-tridecanoyl-ACP -> CO2 + ACP + 14-methyl-3-oxo-pentadecanoyl-ACP  (cytosol)
   Genes: peg.1557 and peg.1562

233. 14-methyl-3-oxo-pentadecanoyl-ACP:NADP+ oxidoreductase (rxn05430), EC 1.1.1.0
   NADPH + H+ + 14-methyl-3-oxo-pentadecanoyl-ACP <-> NADP + 14-methyl-3-hydroxy-pentadecanoyl-ACP  (cytosol)
   Genes: peg.1558

234. 14-methyl-3-hydroxy-pentadecanoyl-ACP hydro-lyase (rxn05431), EC 4.2.1.0
   14-methyl-3-hydroxy-pentadecanoyl-ACP <-> H2O + 14-methyl-trans-pentadec-2-enoyl-ACP  (cytosol)
   Genes: peg.1555

235. adenylate kinase (Inorganic triphosphate) (rxn10052), EC 2.7.4.3
   AMP + H+ + Triphosphate <-> ADP + PPi  (cytosol)
   Genes: peg.68

236. anteisopentadecanoyl-lipoteichoic acid synthesis (n=24), unlinked, D-alanine substituted (rxn10323)
   24 ATP + H+ + 24 D-Alanine + Anteisopentadecanoyllipoteichoic acid (n=24), linked, unsubstituted -> 24 PPi + 24 AMP + Anteisopentadecanoyllipoteichoic acid (n=24), linked, D-alanine substituted  (cytosol)
   Genes: peg.1126

237. isotetradecanoyl-lipoteichoic acid synthesis (n=24), linked, N-acetylglucosamine substituted (rxn10312), EC 2.7.8.-
   24 UDP-N-acetylglucosamine + Isotetradecanoyllipoteichoic acid (n=24), linked, unsubstituted <-> 24 UDP + Isotetradecanoyllipoteichoic acid (n=24), linked, N-acetyl-D-glucosamine  (cytosol)
   Genes: peg.240

238. isopentadecanoyl-lipoteichoic acid synthesis (n=24), linked, N-acetylglucosamine substituted (rxn10313), EC 2.7.8.-
   24 UDP-N-acetylglucosamine + Isopentadecanoyllipoteichoic acid (n=24), linked, unsubstituted <-> 24 UDP + Isopentadecanoyllipoteichoic acid (n=24), linked, N-acetyl-D-glucosamine  (cytosol)
   Genes: peg.240

239. FACOAL170(anteiso) (rxn05251), EC 6.2.1.3
   ATP + CoA + H+ + fa12 -> PPi + AMP + fa12coa  (cytosol)
   Genes: peg.434

240. 6-methyl-heptanoyl-ACP:malonyl-[acyl-carrier-protein] C-acyltransferase (decarboxylating) (rxn05417), EC 2.3.1.0
   H+ + Malonyl-acyl-carrierprotein- + 6-methyl-heptanoyl-ACP -> CO2 + ACP + 8-methyl-3-oxo-nonanoyl-ACP  (cytosol)
   Genes: peg.1557 and peg.1562

241. 8-methyl-3-oxo-nonanoyl-ACP:NADP+ oxidoreductase (rxn05418), EC 1.1.1.0
   NADPH + H+ + 8-methyl-3-oxo-nonanoyl-ACP <-> NADP + 8-methyl-3-hydroxy-nonanoyl-ACP  (cytosol)
   Genes: peg.1558

242. 8-methyl-3-hydroxy-nonanoyl-ACP hydro-lyase (rxn05419), EC 4.2.1.0
   8-methyl-3-hydroxy-nonanoyl-ACP <-> H2O + 8-methyl-trans-non-2-enoyl-ACP  (cytosol)
   Genes: peg.1555

243. rxn04132
   H2O + 5-Hydroxyisourate -> CO2 + (R)-Allantoin  (cytosol)
   Genes: none (spontaneous)

244. rxn04133
   H2O + 5-Hydroxyisourate -> CO2 + Allantoin  (cytosol)
   Genes: none (spontaneous)

245. CDP-glycerol:poly(glycerophosphate) glycerophosphotransferase (rxn10192), EC 2.7.8.12
   45 CDPglycerol + N-Acetyl-beta-D-mannosaminyl-1,4-N-acetyl-D- glucosaminyldiphosphoundecaprenol <-> 45 CMP + Prenol-45n teichoic acid  (cytosol)
   Genes: INITIALGAPFILLING

246. D-alanine-poly(phosphoribitol) ligase (rxn10191), EC 6.1.1.13
   45 ATP + 45 D-Alanine + Prenol-45n teichoic acid -> 45 PPi + 45 AMP + Prenol-45n teichoic acid-alanine substituted  (cytosol)
   Genes: peg.1126 and peg.1127 and peg.1128 and peg.1129

247. Poly(glycerol-phosphate) alpha-glucosyltransferase (rxn10193), EC 2.4.1.52
   45 UDP-glucose + Prenol-45n teichoic acid <-> 45 UDP + Prenol-45n teichoic acid-glucose substituted  (cytosol)
   Genes: INITIALGAPFILLING

248. TECA4S (rxn10197)
   H2O + 30 UDP-glucose + 30 UDP-N-acetyl-D-galactosamine <-> 30 UDP + 30 UMP + tcam  (cytosol)
   Genes: INITIALGAPFILLING

249. stearoyl-UDP-glucosyltransferase (monoglucosyl) (rxn10282)
   UDP-glucose + 1,2-Diacyl-sn-glycerol dioctadecanoyl <-> UDP + Monoglucosyl-1,2 distearoylglycerol  (cytosol)
   Genes: INITIALGAPFILLING

250. stearoyl-UDP-glucosyltransferase (diglucosyl) (rxn10273)
   UDP-glucose + Monoglucosyl-1,2 distearoylglycerol <-> UDP + Diglucosyl-1,2 distearoylglycerol  (cytosol)
   Genes: INITIALGAPFILLING

251. stearoyl-lipoteichoic acid synthesis (n=24), linked, unsubstituted (rxn10291), EC 2.7.8.12
   24 CDPglycerol + Diglucosyl-1,2 distearoylglycerol <-> 24 CMP + Stearoyllipoteichoic acid (n=24), linked, unsubstituted  (cytosol)
   Genes: INITIALGAPFILLING

252. stearoyl-lipoteichoic acid synthesis (n=24), unlinked, D-alanine substituted (rxn10318)
   24 ATP + 24 D-Alanine + Stearoyllipoteichoic acid (n=24), linked, unsubstituted -> 24 PPi + 24 AMP + Stearoyllipoteichoic acid (n=24), linked, D-alanine substituted  (cytosol)
   Genes: peg.1126

253. stearoyl-lipoteichoic acid synthesis (n=24), linked, N-acetylglucosamine substituted (rxn10309), EC 2.7.8.-
   24 UDP-N-acetylglucosamine + Stearoyllipoteichoic acid (n=24), linked, unsubstituted <-> 24 UDP + Stearoyllipoteichoic acid (n=24), linked, N-acetyl-D-glucosamine  (cytosol)
   Genes: peg.240

254. stearoyl-lipoteichoic acid synthesis (n=24), linked, glucose substituted (rxn10300), EC 2.4.1.52
   24 UDP-glucose + Stearoyllipoteichoic acid (n=24), linked, unsubstituted <-> 24 UDP + Stearoyllipoteichoic acid (n=24), linked, glucose substituted  (cytosol)
   Genes: INITIALGAPFILLING

255. isoheptadecanoyl-UDP-glucosyltransferase (monoglucosyl) (rxn10283)
   UDP-glucose + 1,2-Diisoheptadecanoyl-sn-glycerol <-> UDP + Monoglucosyl-1,2 diisoheptadecanoylglycerol  (cytosol)
   Genes: INITIALGAPFILLING

256. isoheptadecanoyl-UDP-glucosyltransferase (diglucosyl) (rxn10274)
   UDP-glucose + Monoglucosyl-1,2 diisoheptadecanoylglycerol <-> UDP + Diglucosyl-1,2 diisoheptadecanoylglycerol  (cytosol)
   Genes: INITIALGAPFILLING

257. isoheptadecanoyl-lipoteichoic acid synthesis (n=24), linked, unsubstituted (rxn10292), EC 2.7.8.12
   24 CDPglycerol + Diglucosyl-1,2 diisoheptadecanoylglycerol <-> 24 CMP + Isoheptadecanoyllipoteichoic acid (n=24), linked, unsubstituted  (cytosol)
   Genes: INITIALGAPFILLING

258. isoheptadecanoyl-lipoteichoic acid synthesis (n=24), linked, N-acetylglucosamine substituted (rxn10310), EC 2.7.8.-
   24 UDP-N-acetylglucosamine + Isoheptadecanoyllipoteichoic acid (n=24), linked, unsubstituted <-> 24 UDP + Isoheptadecanoyllipoteichoic acid (n=24), linked, N-acetyl-D-glucosamine  (cytosol)
   Genes: peg.240

259. isoheptadecanoyl-lipoteichoic acid synthesis (n=24), unlinked, D-alanine substituted (rxn10319)
   24 ATP + 24 D-Alanine + Isoheptadecanoyllipoteichoic acid (n=24), linked, unsubstituted -> 24 PPi + 24 AMP + Isoheptadecanoyllipoteichoic acid (n=24), linked, D-alanine substituted  (cytosol)
   Genes: peg.1126

260. isoheptadecanoyl-lipoteichoic acid synthesis (n=24), linked, glucose substituted (rxn10301), EC 2.4.1.52
   24 UDP-glucose + Isoheptadecanoyllipoteichoic acid (n=24), linked, unsubstituted <-> 24 UDP + Isoheptadecanoyllipoteichoic acid (n=24), linked, glucose substituted  (cytosol)
   Genes: INITIALGAPFILLING

261. anteisoheptadecanoyl-UDP-glucosyltransferase (monoglucosyl) (rxn10284)
   UDP-glucose + 1,2-Dianteisoheptadecanoyl-sn-glycerol <-> UDP + Monoglucosyl-1,2 dianteisoheptadecanoylglycerol  (cytosol)
   Genes: INITIALGAPFILLING

262. anteisoheptadecanoyl-UDP-glucosyltransferase (diglucosyl) (rxn10275)
   UDP-glucose + Monoglucosyl-1,2 dianteisoheptadecanoylglycerol <-> UDP + Diglucosyl-1,2 dianteisoheptadecanoylglycerol  (cytosol)
   Genes: INITIALGAPFILLING

263. anteisoheptadecanoyl-lipoteichoic acid synthesis (n=24), linked, unsubstituted (rxn10293), EC 2.7.8.12
   24 CDPglycerol + Diglucosyl-1,2 dianteisoheptadecanoylglycerol <-> 24 CMP + Anteisoheptadecanoyllipoteichoic acid (n=24), linked, unsubstituted  (cytosol)
   Genes: INITIALGAPFILLING

264. anteisoheptadecanoyl-lipoteichoic acid synthesis (n=24), unlinked, D-alanine substituted (rxn10320)
   24 ATP + 24 D-Alanine + Anteisoheptadecanoyllipoteichoic acid (n=24), linked, unsubstituted -> 24 PPi + 24 AMP + Anteisoheptadecanoyllipoteichoic acid (n=24), linked, D-alanine substituted  (cytosol)
   Genes: peg.1126

265. anteisoheptadecanoyl-lipoteichoic acid synthesis (n=24), linked, N-acetylglucosamine substituted (rxn10311), EC 2.7.8.-
   24 UDP-N-acetylglucosamine + Anteisoheptadecanoyllipoteichoic acid (n=24), linked, unsubstituted <-> 24 UDP + Anteisoheptadecanoyllipoteichoic acid (n=24), linked, N-acetyl-D-glucosamine  (cytosol)
   Genes: peg.240

266. anteisoheptadecanoyl-lipoteichoic acid synthesis (n=24), linked, glucose substituted (rxn10302), EC 2.4.1.52
   24 UDP-glucose + Anteisoheptadecanoyllipoteichoic acid (n=24), linked, unsubstituted <-> 24 UDP + Anteisoheptadecanoyllipoteichoic acid (n=24), linked, glucose substituted  (cytosol)
   Genes: INITIALGAPFILLING

267. O-Succinylbenzoyl-CoA 1,4-dihydroxy-2-naphthoate-lyase (rxn02898), EC 4.1.3.36
   Succinylbenzoyl-CoA -> CoA + 1-4-Dihydroxy-2-naphthoate  (cytosol)
   Genes: GAPFILLING

268. 2-octaprenyl-6-methoxyphenol hydroxylase (rxn12224)
   O2 + 2-Octaprenyl-6-methoxyphenol -> H2O + 2-Octaprenyl-6-methoxy-1,4-benzoquinone  (cytosol)
   Genes: GAPFILLING